Ubiquinone and other terpenoid-quinone biosynthesis in Yarrowia lipolytica
Subsystem of Genome-scale model of Yarrowia lipolytica W29 (yhong075-sketch/iyali26_gem), a genome-scale metabolic model of Yarrowia lipolytica. It holds 9 reactions and 5 genes.

- nonaprenyl 4-hydroxybenzoate + 0.5 oxygen → 3-nonaprenyl-4,5-dihydroxybenzoate + H+_p+1 in the cytoplasm. nonaprenyl 4-hydroxybenzoate hydroxylase, no gene assigned.
- H2O + 4-hydroxybenzoyl-CoA + 4 H+_p+1 → CoA + 4-hydroxybenzoate in the mitochondria. 4-hydroxybenzoate formation (EC 3.1.2.23), no gene assigned. MetaNetX MNXR152692.
- 4-hydroxybenzoate + nonaprenyl diphosphate → diphosphate + nonaprenyl 4-hydroxybenzoate in the mitochondria. 4-hydroxybenzoate nonaprenyltransferase (EC 2.5.1.39), encoded by YALI1_F08349g. KEGG R07273.
- S-adenosyl-L-methionine + 3-nonaprenyl-4,5-dihydroxybenzoate → S-adenosyl-L-homocysteine + 3-nonaprenyl-4-hydroxy-5-methoxybenzoate in the mitochondria. SAM:3-nonaprenyl-4,5-dihydroxybenzoate O-methyltransferase (EC 2.1.1.114), encoded by YALI1_B20835g.
- H+_p+1 + 3-nonaprenyl-4-hydroxy-5-methoxybenzoate → CO2 + 2-methoxy-6-(all-trans-nonaprenyl)phenol in the mitochondria. 3-nonaprenyl-4-hydroxy-5-methoxybenzoate decarboxylase, encoded by COBRAProtein29.
- 2-methoxy-6-(all-trans-nonaprenyl)phenol + oxygen → H2O + 2-nonaprenyl-6-methoxy-1,4-benzoquinone in the mitochondria. 2-methoxy-6-(all-trans-nonaprenyl)phenol monooxygenase, no gene assigned.
- 2-nonaprenyl-6-methoxy-1,4-benzoquinone + S-adenosyl-L-methionine → 2-nonaprenyl-3-methyl-6-methoxy-1,4-benzoquinone + S-adenosyl-L-homocysteine in the mitochondria. 2-nonaprenyl-6-methoxy-1,4-benzoquinone methyltransferase (EC 2.1.1.201), encoded by YALI1_C25352g.
- NADH + 2-nonaprenyl-3-methyl-6-methoxy-1,4-benzoquinone + oxygen → H2O + NAD + 3-demethylubiquinone-9 in the mitochondria. 2-nonaprenyl-3-methyl-6-methoxy-1,4-benzoquinone hydroxylase (EC 1.14.13.253), encoded by YALI1_E18269g.
- S-adenosyl-L-methionine + 3-demethylubiquinone-9 → ubiquinone-9 + S-adenosyl-L-homocysteine in the mitochondria. 3-demethylubiquinone-9 3-O-methyltransferase (EC 2.1.1.64), encoded by YALI1_B20835g. KEGG R08781.

Genes: YALI1_C25352g, COBRAProtein29, YALI1_B20835g, YALI1_F08349g, YALI1_E18269g